A KEGG organism pathway
Organism: Buchnera aphidicola Sg (Schizaphis graminum) (Prokaryotes > Bacteria > Enterobacteria > Buchnera)
Genes are placed on KEGG's reference pathway by orthology. The organism may not use every step.

## Reaction sequence 1 (genes listed for only part of it)
1) Pyruvate => (S)-2-Acetolactate. (S)-2-Acetolactate + CO2 <=> 2 Pyruvate (R00226, EC 2.2.1.6). Catalysed by acetolactate synthase I/II/III large subunit: ilvI (BUsg_220); acetolactate synthase I/III small subunit: ilvH (BUsg_219).
2) (S)-2-Acetolactate <=> 3-Hydroxy-3-methyl-2-oxobutanoic acid (R05071, EC 1.1.1.86). Catalysed by ketol-acid reductoisomerase: ilvC (BUsg_575).
3) 3-Hydroxy-3-methyl-2-oxobutanoic acid <=> (R)-2,3-Dihydroxy-3-methylbutanoate. (R)-2,3-Dihydroxy-3-methylbutanoate + NADP+ <=> 3-Hydroxy-3-methyl-2-oxobutanoic acid + NADPH + H+ (R04440, EC 1.1.1.86). Catalysed by ketol-acid reductoisomerase: ilvC.
* Alternative to steps 2-3: (S)-2-Acetolactate => (R)-2,3-Dihydroxy-3-methylbutanoate. (R)-2,3-Dihydroxy-3-methylbutanoate + NADP+ <=> (S)-2-Acetolactate + NADPH + H+ (R04439, EC 1.1.1.86). Catalysed by ketol-acid reductoisomerase: ilvC.
4) (R)-2,3-Dihydroxy-3-methylbutanoate => 3-Methyl-2-oxobutanoic acid. (R)-2,3-Dihydroxy-3-methylbutanoate <=> 3-Methyl-2-oxobutanoic acid + H2O (R04441, EC 4.2.1.9). Catalysed by dihydroxy-acid dehydratase: ilvD (BUsg_576).
5) 3-Methyl-2-oxobutanoic acid => L-Valine. Reaction R01214. No gene is listed for this step.
6) New starting compound: 2-Oxobutanoate => (S)-2-Aceto-2-hydroxybutanoate. Pyruvate + 2-Oxobutanoate <=> (S)-2-Aceto-2-hydroxybutanoate + CO2 (R08648, EC 2.2.1.6). Catalysed by acetolactate synthase I/II/III large subunit: ilvI; acetolactate synthase I/III small subunit: ilvH.
7) (S)-2-Aceto-2-hydroxybutanoate <=> (R)-3-Hydroxy-3-methyl-2-oxopentanoate (R05069, EC 1.1.1.86). Catalysed by ketol-acid reductoisomerase: ilvC.
8) (R)-3-Hydroxy-3-methyl-2-oxopentanoate <=> (R)-2,3-Dihydroxy-3-methylpentanoate. (R)-2,3-Dihydroxy-3-methylpentanoate + NADP+ <=> (R)-3-Hydroxy-3-methyl-2-oxopentanoate + NADPH + H+ (R05068, EC 1.1.1.86). Catalysed by ketol-acid reductoisomerase: ilvC.
9) (R)-2,3-Dihydroxy-3-methylpentanoate => (S)-3-Methyl-2-oxopentanoic acid. (R)-2,3-Dihydroxy-3-methylpentanoate <=> (S)-3-Methyl-2-oxopentanoic acid + H2O (R05070, EC 4.2.1.9). Catalysed by dihydroxy-acid dehydratase: ilvD.
10) (S)-3-Methyl-2-oxopentanoic acid => L-Isoleucine. Reaction R02199. No gene is listed for this step.

Name of this pathway: Valine, leucine and isoleucine biosynthesis - Buchnera aphidicola Sg (Schizaphis graminum)
KEGG pathway bas00290
Class: Metabolism > Amino acid metabolism
